Xenobiotic tolerance in an organism or community that the file does not name
Subsystem of SRR9206286.asm1 (Gibbons-Lab/2021_microbiome_course_data), a genome-scale metabolic model of an organism or community that the file does not name. It holds 11 reactions and 4 genes.
The model file names no subsystems; reactions are grouped by the subsystem or pathway that their identifiers have in BiGG, VMH, KEGG or MetaCyc, so a group may be only a fragment of its pathway.

1. TNT nitroreductase 4 Hydroxylamino 2 6 dinitrotoluene (TNTR1)
   H+ + 2 Nicotinamide adenine dinucleotide phosphate - reduced + 2 4 6 Trinitrotoluene -> 4 Hydroxylamino 2 6 dinitrotoluene + H2O + 2 Nicotinamide adenine dinucleotide phosphate  (cytosol)
   Genes: k141_243_38

2. 2 4 6 dinitrotoluene meisenheimer dihydrideTNT derived hydroxylamines condensation (TNTHAC1)
   4 Hydroxylamino 2 6 dinitrotoluene + 2 4 6 trinitrotoluene Meisenheimer dihydride complex -> N N bis 3 5 dinitrotolyl amine + H2O + Nitrite  (cytosol)
   Genes: none (spontaneous)

3. N N bis 3 5 dinitrotolyl  amine extrusion pump (DNTAep)
   N N bis 3 5 dinitrotolyl amine [cytosol] + H+ [periplasm] -> N N bis 3 5 dinitrotolyl amine [extracellular space] + H+ [cytosol]
   Genes: k141_89_130 and k141_89_131 and k141_89_132

4. TNT nitroreductase 4 Hydroxylamino 2 6 dinitrotoluene (TNTR1x)
   H+ + 2 Nicotinamide adenine dinucleotide - reduced + 2 4 6 Trinitrotoluene -> 4 Hydroxylamino 2 6 dinitrotoluene + H2O + 2 Nicotinamide adenine dinucleotide  (cytosol)
   Genes: k141_243_38

5. TNT nitroreductase 2 Hydroxylamino 4 6 dinitrotoluene (TNTR2)
   H+ + 2 Nicotinamide adenine dinucleotide phosphate - reduced + 2 4 6 Trinitrotoluene -> 2 Hydroxylamino 4 6 dinitrotoluene + H2O + 2 Nicotinamide adenine dinucleotide phosphate  (cytosol)
   Genes: k141_243_38

6. 2 4 6 dinitrotoluene meisenheimer dihydrideTNT derived hydroxylamines condensation (TNTHAC2)
   2 Hydroxylamino 4 6 dinitrotoluene + 2 4 6 trinitrotoluene Meisenheimer dihydride complex -> N 2 methyl 3 5 dinitrophenyl 4 methyl 3 5 dinitroaniline + H2O + Nitrite  (cytosol)
   Genes: none (spontaneous)

7. N  2 methyl 3 5 dinitrophenyl  4 methyl 3 5 dinitroaniline extrusion pump (MDNTHAep)
   N 2 methyl 3 5 dinitrophenyl 4 methyl 3 5 dinitroaniline [cytosol] + H+ [periplasm] -> N 2 methyl 3 5 dinitrophenyl 4 methyl 3 5 dinitroaniline [extracellular space] + H+ [cytosol]
   Genes: k141_89_130 and k141_89_131 and k141_89_132

8. TNT nitroreductase 2 Hydroxylamino 4 6 dinitrotoluene (TNTR2x)
   H+ + 2 Nicotinamide adenine dinucleotide - reduced + 2 4 6 Trinitrotoluene -> 2 Hydroxylamino 4 6 dinitrotoluene + H2O + 2 Nicotinamide adenine dinucleotide  (cytosol)
   Genes: k141_243_38

9. TNT nitroreductase Meisenheimer monohydride complex forming (TNTR3)
   H+ + Nicotinamide adenine dinucleotide phosphate - reduced + 2 2 4 6 Trinitrotoluene -> Nicotinamide adenine dinucleotide phosphate + 2 2 4 6 Trinitrotoluene Meisenheimer monohydride complex  (cytosol)

10. TNT nitroreductase Meisenheimer dihydride complex forming (TNTR4)
   H+ + Nicotinamide adenine dinucleotide phosphate - reduced + 2 2 4 6 Trinitrotoluene Meisenheimer monohydride complex -> Nicotinamide adenine dinucleotide phosphate + 2 2 4 6 trinitrotoluene Meisenheimer dihydride complex  (cytosol)

11. 2 4 6 trinitrotoluene extrusion pump (TNTep)
   H+ [periplasm] + 2 4 6 Trinitrotoluene [cytosol] -> H+ [cytosol] + 2 4 6 Trinitrotoluene [extracellular space]
   Genes: k141_89_130 and k141_89_131 and k141_89_132

Genes: k141_89_130, k141_89_131, k141_89_132, k141_243_38